Cardiolipin Biosynthesis CL(10:0(3-OH)/12:0(3-OH)/10:0(3-OH)/12:0(3-OH)) (SMP0676390)

Organism: Thermus thermophilus (strain ATCC 27634 / DSM 579 / HB8)
Category: Metabolite Pathway / Metabolic
Propagated by homology from SMP0641347

Description:
Phospholipids are membrane components in E. coli. The major phospholipids of E. coli are phosphatidylethanolamine, phosphatidylglycerol, and cardiolipin. All phospholipids contain sn-glycerol-3-phosphate esterified with fatty acids at the sn-1 and sn-2 positions. The reaction starts from a glycerone phosphate (dihydroxyacetone phosphate) produced in glycolysis. The glycerone phosphate is transformed into an sn-glycerol 3-phosphate (glycerol 3 phosphate) by NADPH-driven glycerol-3-phosphate dehydrogenase. sn-Glycerol 3-phosphate is transformed to a 1-acyl-sn-glycerol 3-phosphate (lysophosphatidic acid). This can be achieved by an sn-glycerol-3-phosphate acyltransferase that interacts either with a long-chain acyl-CoA or with an acyl-[acp]. The 1-acyl-sn-glycerol 3-phosphate is transformed into a 1,2-diacyl-sn-glycerol 3-phosphate (phosphatidic acid) through a 1-acylglycerol-3-phosphate O-acyltransferase. This compound is then converted into a CPD-diacylglycerol through a CTP phosphatidate cytididyltransferase. CPD-diacylglycerol can be transformed either into an L-1-phosphatidylserine or an L-1-phosphatidylglycerol-phosphate through a phosphatidylserine synthase or a phosphatidylglycerophosphate synthase, respectively. The L-1-phosphatidylserine transforms into L-1-phosphatidylethanolamine through a phosphatidylserine decarboxylase. On the other hand, L-1-phosphatidylglycerol-phosphate gets transformed into an L-1-phosphatidyl-glycerol through a phosphatidylglycerophosphatase. These 2 products combine to produce a cardiolipin and an ethanolamine. The L-1 phosphatidyl-glycerol can also interact with cardiolipin synthase resulting in a glycerol and a cardiolipin.